Cell Envelope Biosynthesis in an organism or community that the file does not name
Subsystem of Psimiae_withATPM (gestrellaa/p_simiae_modeling), a genome-scale metabolic model of an organism or community that the file does not name. It holds 13 reactions and 7 genes.
The model file names no subsystems; reactions are grouped by the subsystem or pathway that their identifiers have in BiGG, VMH, KEGG or MetaCyc, so a group may be only a fragment of its pathway.

1. acyl-[acyl-carrier-protein] synthetase  (n-C16:1), EC 6.2.1.20
   ATP + ACP + hexadecenoate => PPi + AMP + 2 H+ + Hexadecenoyl-ACP  (cytosol)
   Genes: (psimiae_utrecht_RASTtk.CDS.424 and psimiae_utrecht_RASTtk.CDS.423 and psimiae_utrecht_RASTtk.CDS.4252) or psimiae_utrecht_RASTtk.CDS.1838

2. 3-hydroxyacyl-[acyl-carrier-protein] dehydratase (n-C4:0), EC 4.2.1.58
   (R)-3-Hydroxyacyl-[acyl-carrier protein] <=> H2O + But-2-enoyl-[acyl-carrier protein]  (cytosol)
   Genes: psimiae_utrecht_RASTtk.CDS.1792

3. palmitate-[acyl-carrier-protein] ligase, EC 6.2.1.20
   ATP + Palmitate + ACP => PPi + AMP + 2 H+ + Palmitoyl-ACP  (cytosol)
   Genes: psimiae_utrecht_RASTtk.CDS.1838

4. acyl-[acyl-carrier-protein] synthetase  (n-C8:0), EC 6.2.1.47, 6.2.1.20
   ATP + octanoate + ACP => PPi + AMP + H+ + Octanoyl-ACP  (cytosol)
   Genes: psimiae_utrecht_RASTtk.CDS.1838

5. 3-hydroxyacyl-[acyl-carrier-protein] dehydratase (n-C12:1), EC 4.2.1.61
   (R)-3-hydroxy-cis-dodec-5-enoyl-[acyl-carrier protein] <=> H2O + trans-3-cis-5-dodecenoyl-[acyl-carrier protein]  (cytosol)
   Genes: psimiae_utrecht_RASTtk.CDS.1792 or psimiae_utrecht_RASTtk.CDS.1250

6. 3-hydroxyacyl-[acyl-carrier-protein] dehydratase (n-C18:1), EC 4.2.1.61
   (R)-3-hydroxy-cis-vacc-11-enoyl-[acyl-carrier protein] <=> H2O + trans-3-cis-11-vacceoyl-[acyl-carrier protein]  (cytosol)
   Genes: psimiae_utrecht_RASTtk.CDS.1792

7. fatty-acid-CoA thioesterase (tetradecenoate)
   H2O + Tetradecenoyl-CoA => CoA + 2 H+ + tetradecenoate  (cytosol)
   Genes: psimiae_utrecht_RASTtk.CDS.4850

8. acyl-[acyl-carrier-protein] synthetase  (n-C14:1), EC 6.2.1.20
   ATP + ACP + tetradecenoate => PPi + AMP + 2 H+ + Tetradecenoyl-ACP  (cytosol)
   Genes: psimiae_utrecht_RASTtk.CDS.424 and psimiae_utrecht_RASTtk.CDS.423 and psimiae_utrecht_RASTtk.CDS.4252

9. 3-hydroxyacyl-[acyl-carrier-protein] dehydratase (n-C16:1), EC 4.2.1.61
   (R)-3-hydroxy-cis-palm-9-eoyl-[acyl-carrier protein] <=> H2O + trans-3-cis-9-palmitoleoyl-[acyl-carrier protein]  (cytosol)
   Genes: psimiae_utrecht_RASTtk.CDS.1792

10. laurate-[acyl-carrier-protein] ligase, EC 6.2.1.20
   ATP + ddca + ACP => PPi + AMP + H+ + Dodecanoyl-ACP  (cytosol)
   Genes: (psimiae_utrecht_RASTtk.CDS.424 and psimiae_utrecht_RASTtk.CDS.423 and psimiae_utrecht_RASTtk.CDS.4252) or psimiae_utrecht_RASTtk.CDS.1838

11. myristoyl-CoA hydrolase, EC 3.1.2.2
   H2O + Myristoyl-CoA => CoA + H+ + Myristic acid  (cytosol)
   Genes: psimiae_utrecht_RASTtk.CDS.4850

12. 3-hydroxyacyl-[acyl-carrier-protein] dehydratase (n-C18:0), EC 4.2.1.61
   R-3-Hydroxyoctadecanoyl-acyl-carrierprotein- <=> H2O + trans-octadec-2-enoyl-[acyl-carrier protein]  (cytosol)
   Genes: psimiae_utrecht_RASTtk.CDS.1250

13. 3-hydroxyacyl-[acyl-carrier-protein] dehydratase (n-C14:1), EC 4.2.1.61
   (R)-3-hydroxy-cis-myristol-7-eoyl-[acyl-carrier protein] <=> H2O + trans-3-cis-7-myristoleoyl-[acyl-carrier protein]  (cytosol)
   Genes: psimiae_utrecht_RASTtk.CDS.1792 or psimiae_utrecht_RASTtk.CDS.1250

Genes: psimiae_utrecht_RASTtk.CDS.424, psimiae_utrecht_RASTtk.CDS.423, psimiae_utrecht_RASTtk.CDS.4252, psimiae_utrecht_RASTtk.CDS.1838, psimiae_utrecht_RASTtk.CDS.1792, psimiae_utrecht_RASTtk.CDS.1250, psimiae_utrecht_RASTtk.CDS.4850